EMBL GEMs Enterococcus hirae ATCC 9790, a genome-scale metabolic model of Enterococcus hirae ATCC 9790: subsystems with one or two reactions
The model file names no subsystems; reactions are grouped by the subsystem or pathway that their identifiers have in BiGG, VMH, KEGG or MetaCyc, so a group may be only a fragment of its pathway.

- 2-Oxoglutarate + H+ + Isochorismate → 2-Succinyl-6-hydroxy-2,4-cyclohexadiene-1-carboxylate + CO2 + Pyruvate in the cytosol. 2 succinyl 6 hydroxy 2 4 cyclohexadiene 1 carboxylate synthase (EC 2.2.1.9, 2.5.1.64, 4.1.1.71), encoded by menD.
Subsystem: Ubiquinone and other terpenoid-quinone biosynthesis

- (R)-3-Hydroxyhexanoyl-[acyl-carrier protein] + CoA ⇌ Acyl carrier protein + (R)-Hydroxyhexanoyl-CoA in the cytosol. 3 Hydroxyacyl ACPCoA Transacylase, no gene assigned.
- 3-Oxohexanoyl-CoA + H+ + NADPH ⇌ NADP+ + (R)-Hydroxyhexanoyl-CoA in the cytosol. 3R  3 Hydroxyacyl CoANADP oxidoreductase (EC 1.1.1.36), no gene assigned.
Subsystem: PHAs Metabolism

- CoA + 3-Oxoadipyl-CoA → Acetyl-CoA + Succinyl-CoA in the cytosol. 3-oxoadipyl-CoA thiolase (EC 2.3.1.174), encoded by WP_014834742.1.
Subsystem: Benzoate degradation

- 4-Aminobutanal + H2O + NADP+ → 4-Aminobutanoate + 2 H+ + NADPH in the cytosol. 4-Aminobutyraldehyde:NAD+ oxidoreductase (EC 1.2.1.3), no gene assigned.
Subsystem: Urea cycle and metabolism of amino groups

- (S)-2-Acetolactate + H+ → CO2 + R Acetoin in the cytosol. Acetolactate decarboxylase (EC 4.1.1.5), encoded by budA.
Subsystem: Carbohydrate Metabolism

- O2 + 2 2-Methylbutanoyl-CoA → 2 H2O + 2 Trans-2-Methylbut-2-enoyl-CoA in the cytosol. Acyl CoA dehydrogenase  2 methylbutnoyl CoA (EC 1.3.99.2), no gene assigned.
Subsystem: Lipids

- Acyl carrier protein + H2O → Apoprotein + H+ + Pantetheine 4'-phosphate in the cytosol. [acyl-carrier-protein] phosphodiesterase (EC 3.1.4.14), encoded by I6I80_RS12575.
Subsystem: Vitamins & Cofactor Biosynthesis

- Acetyl phosphate + H2O → Acetate + H+ + Phosphate in the cytosol. Acylphosphatase (2) (EC 3.6.1.7), encoded by I6I80_RS06205.
Subsystem: Pyruvate Met

- DAMP + DATP ⇌ 2 DADP in the cytosol. Adenylate kinase (d form), encoded by I6I80_RS10490.
Subsystem: Nucleotides

- 5-amino-1-(5-phospho-D-ribosyl)imidazole + ATP + CO2 + H2O → 5-amino-1-(5-phospho-D-ribosyl)imidazole-4-carboxylate + ADP + 2 H+ + Phosphate in the cytosol. Phosphoribosylaminoimidazole carboxylase  ATP dependent, encoded by purE and purK.
Subsystem: Purine metabolism (De novo)

- D-Glyceraldehyde + H+ + NADPH → Glycerol + NADP+ in the cytosol. Alcohol dehydrogenase  glycerol  NADP (EC 1.1.1.72), encoded by I6I80_RS08210.
- ATP + Dihydroxyacetone → ADP + Dihydroxyacetone phosphate + H+ in the cytosol. Dihydroxyacetone kinase (EC 2.7.1.29), encoded by I6I80_RS01805 or dhaK.
Subsystem: Glycerolipid metabolism

- Ornithine [cytosol] + L-Arginine [extracellular space] ⇌ L-Arginine [cytosol] + Ornithine [extracellular space]. Arginine/ornithine antiporter, encoded by I6I80_RS13340.
Subsystem: ARG transport

- Dethiobiotin + 2 Sulfur → Biotin + H+ + Hydrogen sulfide in the cytosol. Biotin synthase (EC 2.8.1.6), encoded by bioB.
Subsystem: Coenzymes and prosthetic groups

- 2 H+ [cytosol] + 0.5 O2 [cytosol] + Menaquinol 7 [cytosol] → H2O [cytosol] + 2 H+ [extracellular space] + Menaquinone 7 [cytosol]. Menaquinol oxidase  71 protons, no gene assigned.
- H+ + NADH + Menaquinone 7 → NAD+ + Menaquinol 7 in the cytosol. NADH dehydrogenase  Menaquinone 7  no proton, encoded by I6I80_RS09840.
Subsystem: Membrane bioenergetics

- D-Alanine + H2O + O2 → Hydrogen peroxide + Ammonium + Pyruvate in the cytosol. D amino acid oxidase (EC 1.4.3.3), encoded by I6I80_RS08035.
Subsystem: Other Amino Acid Metabolism

- CoA + 2 H2O + 1,2-Dihydroxy-1,2-dihydrophenylacetyl-CoA → (3S)-3-Hydroxyadipyl-CoA + Acetyl-CoA + H+ + H2 in the cytosol. 1,2-Dihydroxy-1,2-dihydrophenylacetyl-CoA Hydratase/Isomerase/Ketothiolase complex, no gene assigned.
Subsystem: Phenylacetyl-CoA pathway

- GTP + 3 H2O → Formate + 2 H+ + Diphosphate + 2 5 Diamino 6 hydroxy 4 5 phosphoribosylamino pyrimidine in the cytosol. GTP cyclohydrolase II, no gene assigned.
- H+ + H2O + 2 5 Diamino 6 hydroxy 4 5 phosphoribosylamino pyrimidine → 5-Amino-6-(5'-phosphoribosylamino)uracil + Ammonium in the cytosol. Diaminohydroxyphosphoribosylaminopyrimidine deaminase, encoded by ribD.
Subsystem: Riboflavin metabolism

- ATP + CoA + Tetradecanoate (n-C14:0) → AMP + Diphosphate + Tetradecanoyl-CoA (n-C14:0CoA) in the cytosol. Fatty acid  CoA ligase  tetradecanoate, no gene assigned.
Subsystem: Fatty Acid Degradation

- ATP + CoA + Hexadecanoate (n-C16:0) → AMP + Palmitoyl-CoA (n-C16:0CoA) + Diphosphate in the cytosol. Fatty acid  CoA ligase  hexadecanoate (EC 6.2.1.3), encoded by I6I80_RS03655.
Subsystem: Fatty acid activation

- ATP + 9 CoA + 7 FAD + 8 H2O + 8 NAD+ + Octadecenoate (n-C18:1) → 9 Acetyl-CoA + AMP + 7 FADH2 + 8 H+ + 8 NADH + Diphosphate in the cytosol. FAO10, no gene assigned.
- 3 H+ + Malonyl-CoA + 2 NADPH + Octadecanoate (n-C18:0) → CO2 + CoA + H2O + 2 NADP+ + Arachidic acid in the cytosol. FAS200, no gene assigned.
Subsystem: Fatty Acid Metabolism

- 3 H+ + Malonyl-[acyl-carrier protein] + 2 NADPH + Octadecanoyl-ACP (n-C18:0ACP) → Acyl carrier protein + CO2 + H2O + 2 NADP+ + Eicosanoyl-ACP (n-C20:0) in the cytosol. Fatty acid biosynthesis (n-C20:0), no gene assigned.
Subsystem: Fatty acid synthesis

- D-Fructose 1-phosphate ⇌ Dihydroxyacetone phosphate + D-Glyceraldehyde in the cytosol. D Fructose 1 phosphate D glyceraldehyde 3 phosphate lyase (EC 4.1.2.13), encoded by I6I80_RS07150 or I6I80_RS07190.
- NAD+ + D-Sorbitol → D-Fructose + H+ + NADH in the cytosol. D sorbitol dehydrogenase  D fructose producing (EC 1.1.1.15), encoded by I6I80_RS01820.
Subsystem: Fructose and mannose metabolism

- Glycine + H+ + Lipoylprotein → CO2 + S Aminomethyldihydrolipoylprotein in the cytosol. Glycine-cleavage complex (EC 1.4.4.2), no gene assigned.
Subsystem: Glycine, serine and threonine metabolism

- 5,6,7,8-Tetrahydrofolate + S Aminomethyldihydrolipoylprotein → 5,10-Methylenetetrahydrofolate + Ammonium + Dihydrolipolprotein in the cytosol. Glycine cleavage complex (EC 2.1.2.10), no gene assigned.
Subsystem: One carbon pool by folate

- 3 H2O + Beta-1,3/1,4-glucan (Barley, n=4, Glc beta1->3,4 Glc) → 4 D-Glucose in the cytosol. Glucan hydrolysis by beta-1,4- and beta-1,3 glucosidase, encoded by WP_014834593.1.
- 5 H2O + Beta-1,3/1,4-glucan (Barley, n=6, Glc beta1->3,4 Glc) → 6 D-Glucose in the cytosol. Glucan hydrolysis by beta-1,4- and beta-1,3 glucosidase, encoded by WP_014834593.1.
Subsystem: Glucan Metabolism

- 4-Aminobutanoate [cytosol] + L-Glutamate [extracellular space] ⇌ L-Glutamate [cytosol] + 4-Aminobutanoate [extracellular space]. 4-aminobutyrate/glutamate antiport, encoded by I6I80_RS13285.
Subsystem: Putative Transporters

- Glyoxylate + H+ + NADH → Glycolate + NAD+ in the cytosol. Glycolate dehydrogenase (NAD) (EC 1.1.1.79), encoded by I6I80_RS01275.
- Glyoxylate + H+ + NADPH → Glycolate + NADP+ in the cytosol. Glycolate dehydrogenase (NADP) (EC 1.1.1.79), encoded by I6I80_RS01275.
Subsystem: Glyoxylate Metabolism

- Glycine + H2O + O2 → Glyoxylate + Hydrogen peroxide + Ammonium in the cytosol. Glycine oxidase (EC 1.4.3.19, 1.4.3.3), encoded by I6I80_RS08035.
Subsystem: Glyoxylate and dicarboxylate metabolism

- 2 Reduced glutathione + Hydrogen peroxide → Oxidized glutathione + 2 H2O in the cytosol. Glutathione peridoxase (EC 1.11.1.9), encoded by I6I80_RS11660.
Subsystem: Glutathione metabolism

- Myo-Inositol + NAD+ → H+ + NADH + 2-Inosose in the cytosol. Inositol 2-dehydrogenase (EC 1.1.1.18), no gene assigned.
Subsystem: Central Metabolism

- H2O + Laminaribiose → 2 D-Glucose in the cytosol. Laminaribiase, encoded by WP_014834593.1.
Subsystem: Laminarine Metabolism

- D-Glucose 6-phosphate → 1D-myo-Inositol 1-phosphate in the cytosol. Myo Inositol 1 phosphate synthase (EC 5.5.1.4), no gene assigned.
Subsystem: Inositol phosphate metabolism

- ATP + Deamino-NAD+ + L-Glutamine + H2O → AMP + L-Glutamate + H+ + NAD+ + Diphosphate in the cytosol. Nicotinate-mononucleotide adenylyltransferase (EC 6.3.5.1), encoded by mnmA.
- Phosphate + N Ribosylnicotinamide C11H15N2O5 ⇌ H+ + Nicotinamide + Alpha-D-Ribose 1-phosphate in the cytosol. Purine nucleoside phosphorylase (EC 2.4.2.1), encoded by deoD or I6I80_RS10295.
Subsystem: NAD Metabolism

- H+ + Nicotinate + 5-Phospho-alpha-D-ribose 1-diphosphate → Nicotinate D-ribonucleotide + Diphosphate in the cytosol. NAPRTase (EC 2.4.2.11), encoded by I6I80_RS12535.
Subsystem: Nicotinate and nicotinamide metabolism

- ATP + H2O → ADP + H+ + Phosphate in the cytosol. Nucleoside-triphosphatase (ATP) (EC 3.6.4.9), encoded by dnaK or ftsH or rsgA.
- ATP + H2O → ADP + H+ + Phosphate in the cytosol. ATP maintenance requirement (EC 3.6.1.15, 3.6.1.3, 3.6.1.5), spontaneous (no gene).
Subsystem: Biomass and maintenance functions

- Nitrate + Reduced thioredoxin → H2O + Nitrite + Oxidized thioredoxin in the cytosol. NTRARz, encoded by ahpC.
Subsystem: Nitrite metabolism

- Glyceraldehyde 3-phosphate + L-Glutamine + Alpha-D-Ribose 5-phosphate → L-Glutamate + H+ + 3 H2O + Phosphate + Pyridoxal 5'-phosphate in the cytosol. Pyridoxal-5-phosphate synthase, no gene assigned.
- N2-Acetyl-L-ornithine + L-Glutamate ⇌ N-Acetyl-L-glutamate + Ornithine in the cytosol. Ornithine transacetylase (EC 2.3.1.35), encoded by WP_010738538.1.
Subsystem: Amino Acid Metabolism

- Phenylacetic acid [extracellular space] ⇌ Phenylacetic acid [periplasm]. Phenylacetic acid transport via outer membrane porin, encoded by I6I80_RS03620 or I6I80_RS04465.
Subsystem: Aromatic Acid Breakdown

- H2 + O2 + Phenylacetyl-CoA → 1,2-Dihydroxy-1,2-dihydrophenylacetyl-CoA in the cytosol. Phenylacetyl-CoA oxygenase/reductase, no gene assigned.
Subsystem: Phenylalanine metabolism

- ATP + Bicarbonate + Propanoyl-CoA → ADP + H+ + (S)-Methylmalonyl-CoA + Phosphate in the cytosol. Propionyl-CoA carboxylase (EC 6.4.1.3), no gene assigned.
Subsystem: Propanoate metabolism

- 2 Hydrogen peroxide + Pyridoxamine → 2 H2O + Ammonium + 0.5 O2 + Pyridoxal in the cytosol. Pyridoxal oxidase (EC 1.4.3.5), no gene assigned.
Subsystem: Pyridoxine Metabolism

- ATP [cytosol] + H2O [cytosol] + Raffinose [extracellular space] → ADP [cytosol] + H+ [cytosol] + Phosphate [cytosol] + Raffinose [cytosol]. Raffinose transport via ABC system (import), no gene assigned.
Subsystem: ATP-driven transport

- H2O + Raffinose → D-Fructose + Melibiose in the cytosol. Raffinose hydrolyzing enzyme (EC 3.2.1.26), encoded by I6I80_RS02155.
Subsystem: Raffinose Metabolism

- H+ [extracellular space] + Ribitol [extracellular space] → H+ [cytosol] + Ribitol [cytosol]. Ribitol transport in via proton symporter, no gene assigned.
- NAD+ + Ribitol ⇌ H+ + NADH + D-Ribulose in the cytosol. Ribitol dehydrogenase (EC 1.1.1.56), no gene assigned.
Subsystem: Pentose and glucuronate interconversions

- H+ [extracellular space] + D-Sorbitol [extracellular space] → H+ [cytosol] + D-Sorbitol [cytosol]. D sorbitol transport in via proton symport, encoded by I6I80_RS11785.
Subsystem: Secondary transporters

- H+ + NADPH + Succinyl-CoA ⇌ CoA + NADP+ + Succinic semialdehyde in the cytosol. Succinyl-coA reductase (NADPH) (EC 1.2.1.76), encoded by I6I80_RS08565.
Subsystem: Oxidoreduction of electron transfer metabolites

- 4 H+ + 3 NADPH + Sulfite → 3 H2O + Hydrogen sulfide + 3 NADP+ in the cytosol. Sulfite reductase  NADPH2 (EC 1.8.1.2), encoded by I6I80_RS01090.
Subsystem: Phosphate and sulfur

- 3 Menaquinol 8 [cytosol] + 2 H+ [periplasm] + Sulfite [periplasm] → 3 Menaquinone 8 [cytosol] + 3 H2O [periplasm] + Hydrogen sulfide [periplasm]. Sulfite reductase (menaquinol) periplasmic, no gene assigned.
Subsystem: Sulfur metabolism

- DTDP-L-rhamnose + NADP+ ⇌ DTDP-4-dehydro-6-deoxy-L-mannose + H+ + NADPH in the cytosol. DTDP-4-dehydrorhamnose reductase (EC 1.1.1.133), encoded by rfbD.
Subsystem: Lipopolysaccharide biosynthesis

- H2O + Thiamin → 4-Amino-5-hydroxymethyl-2-methylpyrimidine + 4-Methyl-5-(2-hydroxyethyl)-thiazole + H+ in the cytosol. Thiaminase (EC 3.5.99.2), encoded by tenA.
Subsystem: Thiamine metabolism

- 2-Oxoglutarate + L-Tryptophan ⇌ L-Glutamate + Indolepyruvate in the cytosol. Tryptophan transaminase (EC 2.6.1.27), encoded by opp4B or I6I80_RS07845 or I6I80_RS02775.
Subsystem: Tryptophan metabolism

- H2O + UDP-N-acetyl-D-glucosamine → N-Acetyl-D-mannosamine + H+ + UDP in the cytosol. UDP-N-acetyl-D-glucosamine 2-epimerase (Hydrolysis) (EC 5.1.3.7), encoded by wecB.
Subsystem: Aminosugar metabolism